ecModel_batch (SysBioChalmers/EnzymeConstrained_humanModels): Biopterin metabolism
Organism: Homo sapiens
65 reactions and 7 genes.

1. (No1)
   GTP [cytosol] + H2O [cytosol] + 0.0071225 prot_P30793 [extracellular] -> 6-[(1S,2R)-1,2-dihydroxy-3-triphosphooxypropyl]-7,8-dihydropterin [cytosol] + formate [cytosol] + H+ [cytosol]
   Genes: GCH1

2. (No1)
   6-[(1S,2R)-1,2-dihydroxy-3-triphosphooxypropyl]-7,8-dihydropterin [cytosol] + 0.0086806 prot_Q03393 [extracellular] -> 6-pyruvoyltetrahydropterin [cytosol] + triphosphate [cytosol]
   Genes: PTS

3. (No1)
   6-pyruvoyltetrahydropterin [cytosol] + 2 H+ [cytosol] + 2 NADPH [cytosol] + 0.00017253 prot_P35270 [extracellular] -> 2 NADP+ [cytosol] + tetrahydrobiopterin [cytosol]
   Genes: SPR

4. (reversible) (No1)
   2 NADP+ [cytosol] + tetrahydrobiopterin [cytosol] + 0.00017253 prot_P35270 [extracellular] -> 6-pyruvoyltetrahydropterin [cytosol] + 2 H+ [cytosol] + 2 NADPH [cytosol]
   Genes: SPR

5. (No1)
   6-pyruvoyltetrahydropterin [cytosol] + H+ [cytosol] + NADPH [cytosol] + 0.00017253 prot_P35270 [extracellular] -> 6-lactoyl-5,6,7,8-tetrahydropterin [cytosol] + NADP+ [cytosol]
   Genes: SPR

6. (No1)
   6-lactoyl-5,6,7,8-tetrahydropterin [cytosol] + H+ [cytosol] + NADPH [cytosol] + 0.00017253 prot_P35270 [extracellular] -> NADP+ [cytosol] + tetrahydrobiopterin [cytosol]
   Genes: SPR

7. (reversible) (No1)
   NADP+ [cytosol] + tetrahydrobiopterin [cytosol] + 1.3889e-06 prot_P09417 [extracellular] -> dihydrobiopterin [cytosol] + H+ [cytosol] + NADPH [cytosol]
   Genes: QDPR

8. (No1)
   dihydrobiopterin [cytosol] + H+ [cytosol] + NADPH [cytosol] + 1.3889e-05 prot_P09417 [extracellular] -> NADP+ [cytosol] + tetrahydrobiopterin [cytosol]
   Genes: QDPR

9. (No1)
   6-[(1S,2R)-1,2-dihydroxy-3-triphosphooxypropyl]-7,8-dihydropterin [cytosol] + 3 H2O [cytosol] + 2.8607e-07 prot_P05186 [extracellular] -> dihydroneopterin [cytosol] + 2 H+ [cytosol] + 3 Pi [cytosol]
   Genes: ALPL

10. (reversible) (No1)
   6-[(1S,2R)-1,2-dihydroxy-3-triphosphooxypropyl]-7,8-dihydropterin [cytosol] + H2O [cytosol] + 0.0071225 prot_P30793 [extracellular] -> 2,5-diamino-6-(5-triphosphoryl-3,4-trihydroxy-2-oxopentyl)-amino-4-oxopyrimidine [cytosol]
   Genes: GCH1

11. (No1)
   2,5-diamino-6-(5-triphosphoryl-3,4-trihydroxy-2-oxopentyl)-amino-4-oxopyrimidine [cytosol] + 0.0071225 prot_P30793 [extracellular] -> 6-[(1S,2R)-1,2-dihydroxy-3-triphosphooxypropyl]-7,8-dihydropterin [cytosol] + H2O [cytosol]
   Genes: GCH1

12. (No1)
   2,5-diamino-6-(5-triphosphoryl-3,4-trihydroxy-2-oxopentyl)-amino-4-oxopyrimidine [cytosol] + 0.0071225 prot_P30793 [extracellular] -> 2,5-diaminopyrimidine nucleoside triphosphate [cytosol]
   Genes: GCH1

13. (No1)
   2,5-diaminopyrimidine nucleoside triphosphate [cytosol] + formate [cytosol] + H+ [cytosol] + 0.0071225 prot_P30793 [extracellular] -> formamidopyrimidine nucleoside triphosphate [cytosol] + H2O [cytosol]
   Genes: GCH1

14. (reversible) (No1)
   formamidopyrimidine nucleoside triphosphate [cytosol] + H2O [cytosol] + 0.0071225 prot_P30793 [extracellular] -> 2,5-diaminopyrimidine nucleoside triphosphate [cytosol] + formate [cytosol] + H+ [cytosol]
   Genes: GCH1

15. (reversible) (No1)
   2,5-diaminopyrimidine nucleoside triphosphate [cytosol] + 0.0071225 prot_P30793 [extracellular] -> 2,5-diamino-6-(5-triphosphoryl-3,4-trihydroxy-2-oxopentyl)-amino-4-oxopyrimidine [cytosol]
   Genes: GCH1

16. (No1)
   GTP [nucleus] + H2O [nucleus] + 0.0071225 prot_P30793 [extracellular] -> 6-[(1S,2R)-1,2-dihydroxy-3-triphosphooxypropyl]-7,8-dihydropterin [nucleus] + formate [nucleus] + H+ [nucleus]
   Genes: GCH1

17. (No1)
   6-[(1S,2R)-1,2-dihydroxy-3-triphosphooxypropyl]-7,8-dihydropterin [nucleus] + 0.0086806 prot_Q03393 [extracellular] -> 6-pyruvoyltetrahydropterin [nucleus] + triphosphate [nucleus]
   Genes: PTS

18. (No1)
   6-pyruvoyltetrahydropterin [nucleus] + 2 H+ [nucleus] + 2 NADPH [nucleus] + 0.00017253 prot_P35270 [extracellular] -> 2 NADP+ [nucleus] + tetrahydrobiopterin [nucleus]
   Genes: SPR

19. (reversible) (No1)
   6-[(1S,2R)-1,2-dihydroxy-3-triphosphooxypropyl]-7,8-dihydropterin [nucleus] + H2O [nucleus] + 0.0071225 prot_P30793 [extracellular] -> 2,5-diamino-6-(5-triphosphoryl-3,4-trihydroxy-2-oxopentyl)-amino-4-oxopyrimidine [nucleus]
   Genes: GCH1

20. (No1)
   2,5-diamino-6-(5-triphosphoryl-3,4-trihydroxy-2-oxopentyl)-amino-4-oxopyrimidine [nucleus] + 0.0071225 prot_P30793 [extracellular] -> 6-[(1S,2R)-1,2-dihydroxy-3-triphosphooxypropyl]-7,8-dihydropterin [nucleus] + H2O [nucleus]
   Genes: GCH1

21. (No1)
   2,5-diamino-6-(5-triphosphoryl-3,4-trihydroxy-2-oxopentyl)-amino-4-oxopyrimidine [nucleus] + 0.0071225 prot_P30793 [extracellular] -> 2,5-diaminopyrimidine nucleoside triphosphate [nucleus]
   Genes: GCH1

22. (No1)
   2,5-diaminopyrimidine nucleoside triphosphate [nucleus] + formate [nucleus] + H+ [nucleus] + 0.0071225 prot_P30793 [extracellular] -> formamidopyrimidine nucleoside triphosphate [nucleus] + H2O [nucleus]
   Genes: GCH1

23. (reversible) (No1)
   formamidopyrimidine nucleoside triphosphate [nucleus] + H2O [nucleus] + 0.0071225 prot_P30793 [extracellular] -> 2,5-diaminopyrimidine nucleoside triphosphate [nucleus] + formate [nucleus] + H+ [nucleus]
   Genes: GCH1

24. (reversible) (No1)
   2,5-diaminopyrimidine nucleoside triphosphate [nucleus] + 0.0071225 prot_P30793 [extracellular] -> 2,5-diamino-6-(5-triphosphoryl-3,4-trihydroxy-2-oxopentyl)-amino-4-oxopyrimidine [nucleus]
   Genes: GCH1

25. (No1)
   GTP [cytosol] + H2O [cytosol] + 0.0071225 prot_P30793 [extracellular] -> formamidopyrimidine nucleoside triphosphate [cytosol]
   Genes: GCH1

26. (No1)
   GTP [nucleus] + H2O [nucleus] + 0.0071225 prot_P30793 [extracellular] -> formamidopyrimidine nucleoside triphosphate [nucleus]
   Genes: GCH1

27. (arm)
   4alpha-hydroxytetrahydrobiopterin -> pmet_HMR_4539  (cytosol)
   Genes: PCBD2 or PCBD1

28. (No1)
   pmet_HMR_4539 [cytosol] + 1.1574e-05 prot_Q9H0N5 [extracellular] -> H2O [cytosol] + O2-4a-cyclic-tetrahydrobiopterin [cytosol]
   Genes: PCBD2

29. (arm)
   O2-4a-cyclic-tetrahydrobiopterin -> pmet_HMR_4541  (cytosol)
   Genes: PCBD2 or PCBD1

30. (No1)
   1.1574e-05 prot_Q9H0N5 [extracellular] + pmet_HMR_4541 [cytosol] -> quinonoid dihydrobiopterin [cytosol]
   Genes: PCBD2

31. (reversible) (arm)
   quinonoid dihydrobiopterin -> pmet_HMR_4541_REV  (cytosol)
   Genes: PCBD2 or PCBD1

32. (reversible) (No1)
   1.1574e-05 prot_Q9H0N5 [extracellular] + pmet_HMR_4541_REV [cytosol] -> O2-4a-cyclic-tetrahydrobiopterin [cytosol]
   Genes: PCBD2

33. (reversible) (arm)
   H2O + O2-4a-cyclic-tetrahydrobiopterin -> pmet_HMR_4539_REV  (cytosol)
   Genes: PCBD2 or PCBD1

34. (reversible) (No1)
   1.1574e-05 prot_Q9H0N5 [extracellular] + pmet_HMR_4539_REV [cytosol] -> 4alpha-hydroxytetrahydrobiopterin [cytosol]
   Genes: PCBD2

35. (arm)
   4alpha-hydroxytetrahydrobiopterin -> pmet_HMR_4543  (cytosol)
   Genes: PCBD2 or PCBD1

36. (No1)
   1.1574e-05 prot_Q9H0N5 [extracellular] + pmet_HMR_4543 [cytosol] -> H2O [cytosol] + quinonoid dihydrobiopterin [cytosol]
   Genes: PCBD2

37. (reversible) (arm)
   H2O + quinonoid dihydrobiopterin -> pmet_HMR_4543_REV  (cytosol)
   Genes: PCBD2 or PCBD1

38. (reversible) (No1)
   1.1574e-05 prot_Q9H0N5 [extracellular] + pmet_HMR_4543_REV [cytosol] -> 4alpha-hydroxytetrahydrobiopterin [cytosol]
   Genes: PCBD2

39. (arm)
   4alpha-hydroxytetrahydrobiopterin -> pmet_HMR_8538  (cytosol)
   Genes: PCBD2 or PCBD1

40. (No1)
   1.1574e-05 prot_Q9H0N5 [extracellular] + pmet_HMR_8538 [cytosol] -> dihydrobiopterin [cytosol] + H2O [cytosol]
   Genes: PCBD2

41. (No2)
   1.1574e-05 prot_P61457 [extracellular] + pmet_HMR_8538 [cytosol] -> dihydrobiopterin [cytosol] + H2O [cytosol]
   Genes: PCBD1

42. (reversible) (No2)
   1.1574e-05 prot_P61457 [extracellular] + pmet_HMR_4543_REV [cytosol] -> 4alpha-hydroxytetrahydrobiopterin [cytosol]
   Genes: PCBD1

43. (No2)
   1.1574e-05 prot_P61457 [extracellular] + pmet_HMR_4543 [cytosol] -> H2O [cytosol] + quinonoid dihydrobiopterin [cytosol]
   Genes: PCBD1

44. (reversible) (No2)
   1.1574e-05 prot_P61457 [extracellular] + pmet_HMR_4539_REV [cytosol] -> 4alpha-hydroxytetrahydrobiopterin [cytosol]
   Genes: PCBD1

45. (reversible) (No2)
   1.1574e-05 prot_P61457 [extracellular] + pmet_HMR_4541_REV [cytosol] -> O2-4a-cyclic-tetrahydrobiopterin [cytosol]
   Genes: PCBD1

46. (No2)
   1.1574e-05 prot_P61457 [extracellular] + pmet_HMR_4541 [cytosol] -> quinonoid dihydrobiopterin [cytosol]
   Genes: PCBD1

47. (No2)
   pmet_HMR_4539 [cytosol] + 1.1574e-05 prot_P61457 [extracellular] -> H2O [cytosol] + O2-4a-cyclic-tetrahydrobiopterin [cytosol]
   Genes: PCBD1

48. (arm)
   4alpha-hydroxytetrahydrobiopterin -> pmet_HMR_4540  (nucleus)
   Genes: PCBD2 or PCBD1

49. (No1)
   1.1574e-05 prot_Q9H0N5 [extracellular] + pmet_HMR_4540 [nucleus] -> H2O [nucleus] + O2-4a-cyclic-tetrahydrobiopterin [nucleus]
   Genes: PCBD2

50. (arm)
   O2-4a-cyclic-tetrahydrobiopterin -> pmet_HMR_4542  (nucleus)
   Genes: PCBD2 or PCBD1

51. (No1)
   1.1574e-05 prot_Q9H0N5 [extracellular] + pmet_HMR_4542 [nucleus] -> quinonoid dihydrobiopterin [nucleus]
   Genes: PCBD2

52. (reversible) (arm)
   quinonoid dihydrobiopterin -> pmet_HMR_4542_REV  (nucleus)
   Genes: PCBD2 or PCBD1

53. (reversible) (No1)
   1.1574e-05 prot_Q9H0N5 [extracellular] + pmet_HMR_4542_REV [nucleus] -> O2-4a-cyclic-tetrahydrobiopterin [nucleus]
   Genes: PCBD2

54. (reversible) (arm)
   H2O + O2-4a-cyclic-tetrahydrobiopterin -> pmet_HMR_4540_REV  (nucleus)
   Genes: PCBD2 or PCBD1

55. (reversible) (No1)
   1.1574e-05 prot_Q9H0N5 [extracellular] + pmet_HMR_4540_REV [nucleus] -> 4alpha-hydroxytetrahydrobiopterin [nucleus]
   Genes: PCBD2

56. (arm)
   4alpha-hydroxytetrahydrobiopterin -> pmet_HMR_4544  (nucleus)
   Genes: PCBD2 or PCBD1

57. (No1)
   1.1574e-05 prot_Q9H0N5 [extracellular] + pmet_HMR_4544 [nucleus] -> H2O [nucleus] + quinonoid dihydrobiopterin [nucleus]
   Genes: PCBD2

58. (reversible) (arm)
   H2O + quinonoid dihydrobiopterin -> pmet_HMR_4544_REV  (nucleus)
   Genes: PCBD2 or PCBD1

59. (reversible) (No1)
   1.1574e-05 prot_Q9H0N5 [extracellular] + pmet_HMR_4544_REV [nucleus] -> 4alpha-hydroxytetrahydrobiopterin [nucleus]
   Genes: PCBD2

60. (reversible) (No2)
   1.1574e-05 prot_P61457 [extracellular] + pmet_HMR_4544_REV [nucleus] -> 4alpha-hydroxytetrahydrobiopterin [nucleus]
   Genes: PCBD1

61. (No2)
   1.1574e-05 prot_P61457 [extracellular] + pmet_HMR_4544 [nucleus] -> H2O [nucleus] + quinonoid dihydrobiopterin [nucleus]
   Genes: PCBD1

62. (reversible) (No2)
   1.1574e-05 prot_P61457 [extracellular] + pmet_HMR_4540_REV [nucleus] -> 4alpha-hydroxytetrahydrobiopterin [nucleus]
   Genes: PCBD1

63. (reversible) (No2)
   1.1574e-05 prot_P61457 [extracellular] + pmet_HMR_4542_REV [nucleus] -> O2-4a-cyclic-tetrahydrobiopterin [nucleus]
   Genes: PCBD1

64. (No2)
   1.1574e-05 prot_P61457 [extracellular] + pmet_HMR_4542 [nucleus] -> quinonoid dihydrobiopterin [nucleus]
   Genes: PCBD1

65. (No2)
   1.1574e-05 prot_P61457 [extracellular] + pmet_HMR_4540 [nucleus] -> H2O [nucleus] + O2-4a-cyclic-tetrahydrobiopterin [nucleus]
   Genes: PCBD1

Genes: GCH1, PTS, SPR, QDPR, PCBD2, PCBD1, ALPL